A KEGG organism pathway
Organism: Cynoglossus semilaevis (tongue sole) (Eukaryotes > Animals > Fishes > other Teleostei)
Projected from a reference pathway through KEGG orthologs, so not all of it need apply to this organism.

## Reaction sequence 1 (genes listed for only part of it)
Step 1: Oxaloacetate + Acetyl-CoA => Citrate. Citrate + CoA <=> Acetyl-CoA + H2O + Oxaloacetate (R00351, EC 2.3.3.1). Catalysed by citrate synthase: cs (103385252).
Step 2: Citrate => Isocitrate. Reaction R01325 then R01900 or R01324. No gene is listed for this step.
Step 3: Isocitrate => 2-Oxoglutarate. Isocitrate + NADP+ <=> Oxalosuccinate + NADPH + H+ (R01899, EC 1.1.1.42). Catalysed by isocitrate dehydrogenase: 103379375, idh2 (103379445), idh1 (103391570). Then: Oxalosuccinate <=> 2-Oxoglutarate + CO2 (R00268, EC 1.1.1.42). Catalysed by isocitrate dehydrogenase: 103379375, idh2, idh1. Alternatively: Isocitrate + NADP+ <=> 2-Oxoglutarate + CO2 + NADPH + H+ (R00267, EC 1.1.1.42). Catalysed by isocitrate dehydrogenase: 103379375, idh2, idh1. Alternatively: Isocitrate + NAD+ <=> 2-Oxoglutarate + CO2 + NADH + H+ (R00709, EC 1.1.1.41). Catalysed by isocitrate dehydrogenase (NAD+): 103378915, idh3a (103379971), idh3g (103384582), 103385211, idh3b (103386635).

## Further reactions
* 3-Methyl-2-oxobutanoic acid <=> L-Valine. L-Valine + 2-Oxoglutarate <=> 3-Methyl-2-oxobutanoic acid + L-Glutamate (R01214, EC 2.6.1.42). Catalysed by branched-chain amino acid aminotransferase: bcat2 (103392550).
* (S)-3-Methyl-2-oxopentanoic acid <=> L-Isoleucine. L-Isoleucine + 2-Oxoglutarate <=> (S)-3-Methyl-2-oxopentanoic acid + L-Glutamate (R02199, EC 2.6.1.42). Catalysed by branched-chain amino acid aminotransferase: bcat2.
* L-Glutamate => N-Acetyl-L-glutamate. Acetyl-CoA + L-Glutamate <=> CoA + N-Acetyl-L-glutamate (R00259, EC 2.3.1.1). Catalysed by N-acetylglutamate synthase: nags (103393622).
* N-Acetylornithine => L-Ornithine. N-Acetylornithine + H2O <=> Acetate + L-Ornithine (R00669, EC 3.5.1.14). Catalysed by aminoacylase: acy1 (103385797).
* 2-Oxoglutarate <=> L-Glutamate. L-Alanine + 2-Oxoglutarate <=> Pyruvate + L-Glutamate (R00258, EC 2.6.1.2). Catalysed by alanine transaminase: si:ch211-217a12.1 (103376964), 103396266, gpt (103396373), 103399902.
* Links 2-Oxoglutarate + L-Phenylalanine and L-Glutamate + Phenylpyruvate. L-Phenylalanine + 2-Oxoglutarate <=> Phenylpyruvate + L-Glutamate (R00694, EC 2.6.1.1). Catalysed by aspartate aminotransferase, cytoplasmic: 103383201, got1 (103387296), got1l1 (103398149); aspartate aminotransferase, mitochondrial: got2 (103378881).
* Links 2-Oxoglutarate + L-Tyrosine and L-Glutamate + 3-(4-Hydroxyphenyl)pyruvate. L-Tyrosine + 2-Oxoglutarate <=> 3-(4-Hydroxyphenyl)pyruvate + L-Glutamate (R00734, EC 2.6.1.1). Catalysed by aspartate aminotransferase, cytoplasmic: 103383201, got1, got1l1; aspartate aminotransferase, mitochondrial: got2.
* 2-Oxoglutarate => Succinyl-CoA. 2-Oxoglutarate + CoA + NAD+ <=> Succinyl-CoA + CO2 + NADH + H+ (R08549, EC 1.2.1.105). Catalysed by 2-oxoglutarate dehydrogenase E1 component: ogdhl (103387225); dihydrolipoyl dehydrogenase: dld (103379900); 2-oxoglutarate dehydrogenase E2 component (dihydrolipoamide succinyltransferase): dlst (103376735), 103380808.
* 2-Oxoadipate => Glutaryl-CoA. 2-Oxoadipate + CoA + NAD+ <=> Glutaryl-CoA + CO2 + NADH + H+ (R01933, EC 1.2.1.-). Catalysed by dihydrolipoyl dehydrogenase: dld; 2-oxoglutarate dehydrogenase E2 component (dihydrolipoamide succinyltransferase): dlst, 103380808; 2-oxoadipate dehydrogenase E1 component: dhtkd1 (103380546).
* 2-Oxoadipate <=> L-2-Aminoadipate. L-2-Aminoadipate + 2-Oxoglutarate <=> 2-Oxoadipate + L-Glutamate (R01939, EC 2.6.1.39). Catalysed by kynurenine/2-aminoadipate aminotransferase: aadat (103388590).
* Pyruvate => Acetyl-CoA. Pyruvate + CoA + NAD+ <=> Acetyl-CoA + CO2 + NADH + H+ (R00209, EC 1.2.1.104). Catalysed by pyruvate dehydrogenase E1 component subunit alpha: pdha1b (103377168), pdha1a (103395466); pyruvate dehydrogenase E1 component subunit beta: pdhb (103386672); dihydrolipoyl dehydrogenase: dld; pyruvate dehydrogenase E2 component (dihydrolipoyllysine-residue acetyltransferase): dlat (103395683).
* 3-Methyl-2-oxobutanoic acid => 2-Methylpropanoyl-CoA. 3-Methyl-2-oxobutanoic acid + CoA + NAD+ <=> 2-Methylpropanoyl-CoA + CO2 + NADH + H+ (R01210, EC 1.2.1.25). Catalysed by 2-oxoisovalerate dehydrogenase E1 component subunit alpha: bckdha (103377990); 2-oxoisovalerate dehydrogenase E1 component subunit beta: bckdhb (103388676); dihydrolipoyl dehydrogenase: dld; 2-oxoisovalerate dehydrogenase E2 component (dihydrolipoyl transacylase): dbt (103398630).
* 2-Oxobutanoate <=> (S)-2-Aminobutanoate. (S)-2-Aminobutanoate + 2-Oxoglutarate <=> 2-Oxobutanoate + L-Glutamate (R10991, EC 2.6.1.42). Catalysed by branched-chain amino acid aminotransferase: bcat2.
* 2-Oxobutanoate <=> (S)-2-Aminobutanoate. L-Alanine + 2-Oxobutanoate <=> Pyruvate + (S)-2-Aminobutanoate (R10992, EC 2.6.1.44). Catalysed by alanine-glyoxylate transaminase / (R)-3-amino-2-methylpropionate-pyruvate transaminase: agxt2 (103390290).
* (S)-3-Methyl-2-oxopentanoic acid => (S)-2-Methylbutanoyl-CoA. (S)-3-Methyl-2-oxopentanoic acid + CoA + NAD+ <=> (S)-2-Methylbutanoyl-CoA + CO2 + NADH + H+ (R03171, EC 1.2.1.25). Catalysed by 2-oxoisovalerate dehydrogenase E1 component subunit alpha: bckdha; 2-oxoisovalerate dehydrogenase E1 component subunit beta: bckdhb; dihydrolipoyl dehydrogenase: dld; 2-oxoisovalerate dehydrogenase E2 component (dihydrolipoyl transacylase): dbt.
* Oxaloacetate <=> L-Aspartate. L-Aspartate + 2-Oxoglutarate <=> Oxaloacetate + L-Glutamate (R00355, EC 2.6.1.1). Catalysed by aspartate aminotransferase, cytoplasmic: 103383201, got1, got1l1; aspartate aminotransferase, mitochondrial: got2.
* 4-Methyl-2-oxopentanoate <=> L-Leucine. L-Leucine + 2-Oxoglutarate <=> 4-Methyl-2-oxopentanoate + L-Glutamate (R01090, EC 2.6.1.42). Catalysed by branched-chain amino acid aminotransferase: bcat2.
* 4-Methyl-2-oxopentanoate => 3-Methylbutanoyl-CoA. 4-Methyl-2-oxopentanoate + CoA + NAD+ <=> 3-Methylbutanoyl-CoA + CO2 + NADH + H+ (R01651, EC 1.2.1.25). Catalysed by 2-oxoisovalerate dehydrogenase E1 component subunit alpha: bckdha; 2-oxoisovalerate dehydrogenase E1 component subunit beta: bckdhb; dihydrolipoyl dehydrogenase: dld; 2-oxoisovalerate dehydrogenase E2 component (dihydrolipoyl transacylase): dbt.
* L-Alanine <=> Pyruvate. L-Alanine + Glyoxylate <=> Pyruvate + Glycine (R00369, EC 2.6.1.44). Catalysed by alanine-glyoxylate transaminase / (R)-3-amino-2-methylpropionate-pyruvate transaminase: agxt2; alanine-glyoxylate transaminase / serine-glyoxylate transaminase / serine-pyruvate transaminase: agxta (103376812), agxtb (103396059).
* Links 2-Oxo-5-methylthiopentanoic acid and Homomethionine. 2-Oxo-5-methylthiopentanoic acid + L-Amino acid <=> Homomethionine + 2-Oxo acid (R08622, EC 2.6.1.-). Catalysed by branched-chain amino acid aminotransferase: bcat2.
* Links 2-Oxo-6-methylthiohexanoic acid and Dihomomethionine. 2-Oxo-6-methylthiohexanoic acid + L-Amino acid <=> Dihomomethionine + 2-Oxo acid (R08626, EC 2.6.1.-). Catalysed by branched-chain amino acid aminotransferase: bcat2.

The pathway described above: 2-Oxocarboxylic acid metabolism - Cynoglossus semilaevis (tongue sole)
KEGG pathway csem01210
Class: Pathway map

## Modules complete in this genome
* Lysine degradation, lysine => saccharopine => acetoacetyl-CoA (M00032)
* Citrate cycle, first carbon oxidation, oxaloacetate => 2-oxoglutarate (M00010)
* Citrate cycle, second carbon oxidation, 2-oxoglutarate => oxaloacetate (M00011)
* Pyruvate oxidation, pyruvate => acetyl-CoA (M00307)
